AGORA2 Escherichia coli KTE127: Others
Organism: Escherichia coli KTE127
6 reactions and 8 genes.

1. Carnityl-CoA dehydratse, EC 4.2.1.149
   L-Carnitinyl-CoA <-> crotonobetainyl-CoA + H2O  (cytosol)
   Genes: WP_000004399.1 or A1YE_RS20340

2. 2,3-dihydroxybenzoate adenylate synthase, EC 2.7.7.58
   2,3-Dihydroxybenzoate + ATP + H+ -> (2,3-Dihydroxybenzoyl)adenylate + Diphosphate  (cytosol)
   Genes: A1YE_RS17235

3. Protein arginine iminohydrolase
   L-Arginyl-Protein + H2O + H+ <-> Ammonium + Protein L-citrulline  (cytosol)
   Genes: A1YE_RS17880

4. NADPH protein-disulfide oxidoreductase
   NADP+ + Protein dithiol <-> H+ + NADPH + Protein disulfide  (cytosol)
   Genes: A1YE_RS22000

5. triphosphoribosyl-dephospho-CoA synthase
   ATP + Dephospho-CoA + H+ <-> Adenine + 2-(5-triphosphoribosyl)-3-dephospho-CoA  (cytosol)
   Genes: A1YE_RS07005 or WP_001295473.1

6. Peptide-methionine thioredoxin-disulfide S-oxidoreductase
   H2O + Peptide-L-methionine + Oxidized thioredoxin <-> Peptide-L-methionine (R)-S-oxide + Reduced thioredoxin  (cytosol)
   Genes: A1YE_RS11285

Genes: WP_000004399.1, A1YE_RS20340, A1YE_RS17235, A1YE_RS17880, A1YE_RS22000, A1YE_RS07005, WP_001295473.1, A1YE_RS11285